D-Arginine and D-ornithine metabolism in Prevotella sp. CAG:520 (metagenomic species pangenome msp_0123)
Subsystem of Gut microbiome atlas model msp_0123, a genome-scale metabolic model of Prevotella sp. CAG:520 (metagenomic species pangenome msp_0123). It holds 3 reactions.
The model file names no subsystems; reactions are grouped by the subsystem or pathway that their identifiers have in BiGG, VMH, KEGG or MetaCyc, so a group may be only a fragment of its pathway.

reaction | equation | compartment | EC | gene rule | PMID
rxn02931: D-threo-2,4-diaminopentanoate:NADP+ oxidoreductase(phosphorylating) | H2O + NADP + 2,4-Diaminopentanoate <-> NADPH + NH3 + H+ + 2-Amino-4-oxopentanoate | cytosol | 1.2.1.12, 1.4.1.12 | - | -
rxn06168: D-Ornithine:2-oxoglutarate aminotransferase | D-Ornithine + 2-Oxo acid <-> H+ + 2-Oxo-5-aminovalerate + D-Amino acid | cytosol | 2.6.1.21 | - | -
rxn06281: D-Arginine:2-oxoglutarate aminotransferase | D-Arginine + 2-Oxo acid <-> H+ + 2-Oxo-5-guanidinopentanoate + D-Amino acid | cytosol | 2.6.1.21 | - | -